Glycolysis / Gluconeogenesis in Lachnoanaerobaculum saburreum DSM 3986
Subsystem of EMBL GEMs Lachnoanaerobaculum saburreum DSM 3986, a genome-scale metabolic model of Lachnoanaerobaculum saburreum DSM 3986. It holds 20 reactions and 29 genes.
The model file names no subsystems; reactions are grouped by the subsystem or pathway that their identifiers have in BiGG, VMH, KEGG or MetaCyc, so a group may be only a fragment of its pathway.

reaction | equation | compartment | EC | gene rule | PMID
Alcohol dehydrogenase (ethanol, NADP) | Ethanol + NADP+ ⇌ Acetaldehyde + H+ + NADPH | cytosol | 1.1.1.1, 1.1.1.184, 1.1.1.2 | WP_040461613.1 | -
Enolase | D-Glycerate 2-phosphate ⇌ H2O + Phosphoenolpyruvate | cytosol | 4.2.1.11 | WP_008750951.1 | -
Pyruvate kinase | ADP + H+ + Phosphoenolpyruvate → ATP + Pyruvate | cytosol | 2.7.1.40 | WP_008752587.1 | -
L-lactate dehydrogenase | L-Lactate + NAD+ ⇌ H+ + NADH + Pyruvate | cytosol | 1.1.1.27 | WP_008752115.1 | -
Phosphoenolpyruvate synthase | ATP + H2O + Pyruvate → AMP + 2 H+ + Phosphoenolpyruvate + Phosphate | cytosol | 2.7.9.2 | WP_008750004.1 or WP_008750107.1 | -
Phosphoglycerate mutase | D-Glycerate 2-phosphate ⇌ 3-Phospho-D-glycerate | cytosol | 5.4.2.12 | WP_008750207.1 or WP_008750749.1 or WP_040461136.1 | -
Phosphoglycerate kinase | 3-Phospho-D-glycerate + ATP ⇌ 3-Phospho-D-glyceroyl phosphate + ADP | cytosol | 2.7.2.3 | WP_040461000.1 | -
Glyceraldehyde-3-phosphate dehydrogenase | Glyceraldehyde 3-phosphate + NAD+ + Phosphate ⇌ 3-Phospho-D-glyceroyl phosphate + H+ + NADH | cytosol | 1.2.1.59 | WP_008750023.1 | -
Fructose-bisphosphate aldolase | D-Fructose 1,6-bisphosphate ⇌ Dihydroxyacetone phosphate + Glyceraldehyde 3-phosphate | cytosol | 4.1.2.13 | WP_008751210.1 | -
Triose-phosphate isomerase | Dihydroxyacetone phosphate ⇌ Glyceraldehyde 3-phosphate | cytosol | 5.3.1.1 | WP_008750021.1 | -
Fructose-bisphosphatase | D-Fructose 1,6-bisphosphate + H2O → D-Fructose 6-phosphate + Phosphate | cytosol | 3.1.3.11 | WP_008751241.1 | -
Phosphofructokinase | ATP + D-Fructose 6-phosphate → ADP + D-Fructose 1,6-bisphosphate + H+ | cytosol | 2.7.1.11 | WP_008749901.1 or WP_008750208.1 or WP_008751820.1 | -
Glucose-6-phosphate isomerase | D-Glucose 6-phosphate ⇌ D-Fructose 6-phosphate | cytosol | 5.3.1.9 | WP_008750271.1 | -
Glucose-6-phosphate phosphatase | D-Glucose 6-phosphate + H2O → D-Glucose + Phosphate | cytosol | 3.1.3.9 | WP_008750527.1 or WP_008751107.1 | -
Hexokinase (D-glucose:ATP) | ATP + D-Glucose → ADP + D-Glucose 6-phosphate + H+ | cytosol | 2.7.1.2 | WP_008750275.1 or WP_008752308.1 | -
1,4-alpha-glucan branching enzyme (glycogen -> bglycogen) | Glycogen → Branching glycogen | cytosol | 2.4.1.18 | WP_008750744.1 | -
Glycogen phosphorylase | Branching glycogen + Phosphate → D-Glucose 1-phosphate | cytosol | 2.4.1.1 | WP_008751106.1 or WP_008751537.1 | -
Glucose-1-phosphate adenylyltransferase | ATP + D-Glucose 1-phosphate + H+ → ADPglucose + Diphosphate | cytosol | 2.7.7.27 | WP_008751753.1 or WP_008751754.1 or WP_040461042.1 | -
Glycogen synthase (ADPGlc) | ADPglucose → ADP + Glycogen + H+ | cytosol | 2.4.1.21 | WP_008751826.1 | -
Glycogen phosphorylase | Glycogen + Phosphate → D-Glucose 1-phosphate | cytosol | - | WP_008750744.1 or WP_008751106.1 or WP_008751537.1 | -